A KEGG organism pathway
Organism: Corynebacterium stationis (Prokaryotes > Bacteria > Actinomycetota > Corynebacterium) (part 1 of 2)
Projected from a reference pathway through KEGG orthologs, so not all of it need apply to this organism.

## Reaction sequence 1
1) Pyruvate <=> (S)-2-Acetolactate. (S)-2-Acetolactate + CO2 <=> 2 Pyruvate (R00226, EC 2.2.1.6). Catalysed by acetolactate synthase I/II/III large subunit: CSTAT_03585, CSTAT_03625, CSTAT_07665, CSTAT_11150; acetolactate synthase I/III small subunit: CSTAT_07660.
2) (S)-2-Acetolactate <=> 3-Hydroxy-3-methyl-2-oxobutanoic acid (R05071, EC 1.1.1.86). Catalysed by ketol-acid reductoisomerase: CSTAT_07655.
3) 3-Hydroxy-3-methyl-2-oxobutanoic acid <=> (R)-2,3-Dihydroxy-3-methylbutanoate. (R)-2,3-Dihydroxy-3-methylbutanoate + NADP+ <=> 3-Hydroxy-3-methyl-2-oxobutanoic acid + NADPH + H+ (R04440, EC 1.1.1.86). Catalysed by ketol-acid reductoisomerase: CSTAT_07655.
- Alternative to steps 2-3: (S)-2-Acetolactate => (R)-2,3-Dihydroxy-3-methylbutanoate. (R)-2,3-Dihydroxy-3-methylbutanoate + NADP+ <=> (S)-2-Acetolactate + NADPH + H+ (R04439, EC 1.1.1.86). Catalysed by ketol-acid reductoisomerase: CSTAT_07655.
4) (R)-2,3-Dihydroxy-3-methylbutanoate <=> 3-Methyl-2-oxobutanoic acid. (R)-2,3-Dihydroxy-3-methylbutanoate <=> 3-Methyl-2-oxobutanoic acid + H2O (R04441, EC 4.2.1.9). Catalysed by dihydroxy-acid dehydratase: CSTAT_07675.
5) 3-Methyl-2-oxobutanoic acid <=> L-Valine. L-Valine + 2-Oxoglutarate <=> 3-Methyl-2-oxobutanoic acid + L-Glutamate (R01214, EC 2.6.1.42). Catalysed by branched-chain amino acid aminotransferase: CSTAT_04645.
6) New starting compound: 2-Oxobutanoate <=> (S)-2-Aceto-2-hydroxybutanoate. Pyruvate + 2-Oxobutanoate <=> (S)-2-Aceto-2-hydroxybutanoate + CO2 (R08648, EC 2.2.1.6). Catalysed by acetolactate synthase I/II/III large subunit: CSTAT_03585, CSTAT_03625, CSTAT_07665, CSTAT_11150; acetolactate synthase I/III small subunit: CSTAT_07660.
7) (S)-2-Aceto-2-hydroxybutanoate <=> (R)-3-Hydroxy-3-methyl-2-oxopentanoate (R05069, EC 1.1.1.86). Catalysed by ketol-acid reductoisomerase: CSTAT_07655.
8) (R)-3-Hydroxy-3-methyl-2-oxopentanoate <=> (R)-2,3-Dihydroxy-3-methylpentanoate. (R)-2,3-Dihydroxy-3-methylpentanoate + NADP+ <=> (R)-3-Hydroxy-3-methyl-2-oxopentanoate + NADPH + H+ (R05068, EC 1.1.1.86). Catalysed by ketol-acid reductoisomerase: CSTAT_07655.
9) (R)-2,3-Dihydroxy-3-methylpentanoate <=> (S)-3-Methyl-2-oxopentanoic acid. (R)-2,3-Dihydroxy-3-methylpentanoate <=> (S)-3-Methyl-2-oxopentanoic acid + H2O (R05070, EC 4.2.1.9). Catalysed by dihydroxy-acid dehydratase: CSTAT_07675.
10) (S)-3-Methyl-2-oxopentanoic acid <=> L-Isoleucine. L-Isoleucine + 2-Oxoglutarate <=> (S)-3-Methyl-2-oxopentanoic acid + L-Glutamate (R02199, EC 2.6.1.42). Catalysed by branched-chain amino acid aminotransferase: CSTAT_04645.

## Reaction sequence 2
1) 5-Phospho-alpha-D-ribose 1-diphosphate <=> 1-(5-Phospho-D-ribosyl)-ATP. 1-(5-Phospho-D-ribosyl)-ATP + Diphosphate <=> ATP + 5-Phospho-alpha-D-ribose 1-diphosphate (R01071, EC 2.4.2.17). Catalysed by ATP phosphoribosyltransferase: CSTAT_06570.
2) 1-(5-Phospho-D-ribosyl)-ATP <=> Phosphoribosyl-AMP. 1-(5-Phospho-D-ribosyl)-ATP + H2O <=> Phosphoribosyl-AMP + Diphosphate (R04035, EC 3.6.1.31). Catalysed by phosphoribosyl-ATP pyrophosphohydrolase: hisE (CSTAT_06575).
3) Phosphoribosyl-AMP <=> 5-(5-Phospho-D-ribosylaminoformimino)-1-(5-phosphoribosyl)-imidazole-4-carboxamide. Phosphoribosyl-AMP + H2O <=> 5-(5-Phospho-D-ribosylaminoformimino)-1-(5-phosphoribosyl)-imidazole-4-carboxamide (R04037, EC 3.5.4.19). Catalysed by phosphoribosyl-AMP cyclohydrolase: CSTAT_05075.
4) 5-(5-Phospho-D-ribosylaminoformimino)-1-(5-phosphoribosyl)-imidazole-4-carboxamide <=> N-(5'-Phospho-D-1'-ribulosylformimino)-5-amino-1-(5''-phospho-D-ribosyl)-4-imidazolecarboxamide (R04640, EC 5.3.1.16). Catalysed by phosphoribosyl isomerase A: CSTAT_05060.
5) N-(5'-Phospho-D-1'-ribulosylformimino)-5-amino-1-(5''-phospho-D-ribosyl)-4-imidazolecarboxamide <=> D-erythro-1-(Imidazol-4-yl)glycerol 3-phosphate. N-(5'-Phospho-D-1'-ribulosylformimino)-5-amino-1-(5''-phospho-D-ribosyl)-4-imidazolecarboxamide + L-Glutamine <=> D-erythro-1-(Imidazol-4-yl)glycerol 3-phosphate + 1-(5'-Phosphoribosyl)-5-amino-4-imidazolecarboxamide + L-Glutamate (R04558, EC 4.3.2.10). Catalysed by imidazole glycerol-phosphate synthase subunit HisF: CSTAT_05070; imidazole glycerol-phosphate synthase subunit HisH: CSTAT_05055.
6) D-erythro-1-(Imidazol-4-yl)glycerol 3-phosphate <=> 3-(Imidazol-4-yl)-2-oxopropyl phosphate. D-erythro-1-(Imidazol-4-yl)glycerol 3-phosphate <=> 3-(Imidazol-4-yl)-2-oxopropyl phosphate + H2O (R03457, EC 4.2.1.19). Catalysed by imidazoleglycerol-phosphate dehydratase: CSTAT_05040.
7) 3-(Imidazol-4-yl)-2-oxopropyl phosphate <=> L-Histidinol phosphate. L-Histidinol phosphate + 2-Oxoglutarate <=> 3-(Imidazol-4-yl)-2-oxopropyl phosphate + L-Glutamate (R03243, EC 2.6.1.9). Catalysed by histidinol-phosphate aminotransferase: CSTAT_05035, CSTAT_12925.
8) L-Histidinol phosphate <=> L-Histidinol. L-Histidinol phosphate + H2O <=> L-Histidinol + Orthophosphate (R03013, EC 3.1.3.15). Catalysed by histidinol-phosphatase: CSTAT_09735.
9) L-Histidinol <=> L-Histidinal. L-Histidinol + NAD+ <=> L-Histidinal + NADH + H+ (R03012, EC 1.1.1.23). Catalysed by histidinol dehydrogenase: CSTAT_05030.
10) L-Histidinal <=> L-Histidine. L-Histidinal + H2O + NAD+ <=> L-Histidine + NADH + H+ (R01163, EC 1.1.1.23). Catalysed by histidinol dehydrogenase: CSTAT_05030.

## Reaction sequence 3
1) D-Glyceraldehyde 3-phosphate + Pyruvate <=> 1-Deoxy-D-xylulose 5-phosphate. Pyruvate + D-Glyceraldehyde 3-phosphate <=> 1-Deoxy-D-xylulose 5-phosphate + CO2 (R05636, EC 2.2.1.7). Catalysed by 1-deoxy-D-xylulose-5-phosphate synthase: CSTAT_05940.
2) 1-Deoxy-D-xylulose 5-phosphate <=> 2-C-Methyl-D-erythritol 4-phosphate. 2-C-Methyl-D-erythritol 4-phosphate + NADP+ <=> 1-Deoxy-D-xylulose 5-phosphate + NADPH + H+ (R05688, EC 1.1.1.267). Catalysed by 1-deoxy-D-xylulose-5-phosphate reductoisomerase: CSTAT_05380.
3) 2-C-Methyl-D-erythritol 4-phosphate <=> 4-(Cytidine 5'-diphospho)-2-C-methyl-D-erythritol. 2-C-Methyl-D-erythritol 4-phosphate + CTP <=> 4-(Cytidine 5'-diphospho)-2-C-methyl-D-erythritol + Diphosphate (R05633, EC 2.7.7.60). Catalysed by 2-C-methyl-D-erythritol 4-phosphate cytidylyltransferase: CSTAT_11345.
4) 4-(Cytidine 5'-diphospho)-2-C-methyl-D-erythritol <=> 2-Phospho-4-(cytidine 5'-diphospho)-2-C-methyl-D-erythritol. 4-(Cytidine 5'-diphospho)-2-C-methyl-D-erythritol + ATP <=> 2-Phospho-4-(cytidine 5'-diphospho)-2-C-methyl-D-erythritol + ADP (R05634, EC 2.7.1.148). Catalysed by 4-diphosphocytidyl-2-C-methyl-D-erythritol kinase: CSTAT_09155.
5) 2-Phospho-4-(cytidine 5'-diphospho)-2-C-methyl-D-erythritol <=> 2-C-Methyl-D-erythritol 2,4-cyclodiphosphate. 2-Phospho-4-(cytidine 5'-diphospho)-2-C-methyl-D-erythritol <=> 2-C-Methyl-D-erythritol 2,4-cyclodiphosphate + CMP (R05637, EC 4.6.1.12). Catalysed by 2-C-methyl-D-erythritol 2,4-cyclodiphosphate synthase: CSTAT_11340.
6) 2-C-Methyl-D-erythritol 2,4-cyclodiphosphate <=> 1-Hydroxy-2-methyl-2-butenyl 4-diphosphate. 2-C-Methyl-D-erythritol 2,4-cyclodiphosphate + 2 Reduced ferredoxin <=> 1-Hydroxy-2-methyl-2-butenyl 4-diphosphate + H2O + 2 Oxidized ferredoxin (R08689, EC 1.17.7.1). Catalysed by (E)-4-hydroxy-3-methylbut-2-enyl-diphosphate synthase: CSTAT_05390. Alternatively: 1-Hydroxy-2-methyl-2-butenyl 4-diphosphate + H2O + Oxidized flavodoxin <=> 2-C-Methyl-D-erythritol 2,4-cyclodiphosphate + Reduced flavodoxin (R10859, EC 1.17.7.3). Catalysed by (E)-4-hydroxy-3-methylbut-2-enyl-diphosphate synthase: CSTAT_05390.
7) 1-Hydroxy-2-methyl-2-butenyl 4-diphosphate <=> Isopentenyl diphosphate. 1-Hydroxy-2-methyl-2-butenyl 4-diphosphate + 2 Reduced ferredoxin + 2 H+ <=> Isopentenyl diphosphate + 2 Oxidized ferredoxin + H2O (R05884, EC 1.17.7.4). Catalysed by 4-hydroxy-3-methylbut-2-en-1-yl diphosphate reductase: CSTAT_08775.
8) Isopentenyl diphosphate <=> Dimethylallyl diphosphate (R01123, EC 5.3.3.2). Catalysed by isopentenyl-diphosphate Delta-isomerase: CSTAT_03900.

## Reaction sequence 4
1) Chorismate <=> Anthranilate. Chorismate + Ammonia <=> Anthranilate + Pyruvate + H2O (R00985, EC 4.1.3.27). Catalysed by anthranilate synthase component I: CSTAT_12955; anthranilate synthase component II: CSTAT_12960. Alternatively: Chorismate + L-Glutamine <=> Anthranilate + Pyruvate + L-Glutamate (R00986, EC 4.1.3.27). Catalysed by anthranilate synthase component I: CSTAT_12955; anthranilate synthase component II: CSTAT_12960.
2) Anthranilate <=> N-(5-Phospho-D-ribosyl)anthranilate. N-(5-Phospho-D-ribosyl)anthranilate + Diphosphate <=> Anthranilate + 5-Phospho-alpha-D-ribose 1-diphosphate (R01073, EC 2.4.2.18). Catalysed by anthranilate phosphoribosyltransferase: CSTAT_12965.
3) N-(5-Phospho-D-ribosyl)anthranilate <=> 1-(2-Carboxyphenylamino)-1-deoxy-D-ribulose 5-phosphate (R03509, EC 5.3.1.24). Catalysed by indole-3-glycerol phosphate synthase / phosphoribosylanthranilate isomerase: CSTAT_12970; phosphoribosyl isomerase A: CSTAT_05060.
4) 1-(2-Carboxyphenylamino)-1-deoxy-D-ribulose 5-phosphate <=> Indoleglycerol phosphate. 1-(2-Carboxyphenylamino)-1-deoxy-D-ribulose 5-phosphate <=> Indoleglycerol phosphate + CO2 + H2O (R03508, EC 4.1.1.48). Catalysed by indole-3-glycerol phosphate synthase: CSTAT_05085; indole-3-glycerol phosphate synthase / phosphoribosylanthranilate isomerase: CSTAT_12970.
5) Indoleglycerol phosphate <=> L-Tryptophan. L-Serine + Indoleglycerol phosphate <=> L-Tryptophan + D-Glyceraldehyde 3-phosphate + H2O (R02722, EC 4.2.1.20). Catalysed by tryptophan synthase alpha chain: CSTAT_12980; tryptophan synthase beta chain: CSTAT_12975.

## Reaction sequence 5
1) L-Aspartate <=> 4-Phospho-L-aspartate. ATP + L-Aspartate <=> ADP + 4-Phospho-L-aspartate (R00480, EC 2.7.2.4). Catalysed by aspartate kinase: CSTAT_01505.
2) 4-Phospho-L-aspartate <=> L-Aspartate 4-semialdehyde. L-Aspartate 4-semialdehyde + Orthophosphate + NADP+ <=> 4-Phospho-L-aspartate + NADPH + H+ (R02291, EC 1.2.1.11). Catalysed by aspartate-semialdehyde dehydrogenase: CSTAT_01510.
3) L-Aspartate 4-semialdehyde <=> L-Homoserine. L-Homoserine + NAD+ <=> L-Aspartate 4-semialdehyde + NADH + H+ (R01773, EC 1.1.1.3). Catalysed by homoserine dehydrogenase: CSTAT_08080. Alternatively: L-Homoserine + NADP+ <=> L-Aspartate 4-semialdehyde + NADPH + H+ (R01775, EC 1.1.1.3). Catalysed by homoserine dehydrogenase: CSTAT_08080.
4) L-Homoserine <=> O-Phospho-L-homoserine. ATP + L-Homoserine <=> ADP + O-Phospho-L-homoserine (R01771, EC 2.7.1.39). Catalysed by homoserine kinase: CSTAT_08075.
5) O-Phospho-L-homoserine <=> L-Threonine. O-Phospho-L-homoserine + H2O <=> L-Threonine + Orthophosphate (R01466, EC 4.2.3.1). Catalysed by threonine synthase: CSTAT_04550.

## Reaction sequence 6
1) 3-Methyl-2-oxobutanoic acid + Acetyl-CoA <=> alpha-Isopropylmalate. alpha-Isopropylmalate + CoA <=> Acetyl-CoA + 3-Methyl-2-oxobutanoic acid + H2O (R01213, EC 2.3.3.13). Catalysed by 2-isopropylmalate synthase: CSTAT_01490.
2) alpha-Isopropylmalate <=> (2R,3S)-3-Isopropylmalate. alpha-Isopropylmalate <=> 2-Isopropylmaleate + H2O (R03968, EC 4.2.1.33). Catalysed by 3-isopropylmalate/(R)-2-methylmalate dehydratase large subunit: CSTAT_07405; 3-isopropylmalate/(R)-2-methylmalate dehydratase small subunit: CSTAT_07400. Then: (2R,3S)-3-Isopropylmalate <=> 2-Isopropylmaleate + H2O (R04001, EC 4.2.1.33). Catalysed by 3-isopropylmalate/(R)-2-methylmalate dehydratase large subunit: CSTAT_07405; 3-isopropylmalate/(R)-2-methylmalate dehydratase small subunit: CSTAT_07400.
3) (2R,3S)-3-Isopropylmalate => 4-Methyl-2-oxopentanoate. (2R,3S)-3-Isopropylmalate + NAD+ <=> (2S)-2-Isopropyl-3-oxosuccinate + NADH + H+ (R04426, EC 1.1.1.85). Catalysed by 3-isopropylmalate dehydrogenase: CSTAT_07630. Then: 4-Methyl-2-oxopentanoate + CO2 <=> (2S)-2-Isopropyl-3-oxosuccinate (R01652). Non-enzymatic.

## Reaction sequence 7
1) D-Glucose 1-phosphate <=> dTDP-glucose. dTTP + D-Glucose 1-phosphate <=> Diphosphate + dTDP-glucose (R02328, EC 2.7.7.24). Catalysed by glucose-1-phosphate thymidylyltransferase: CSTAT_01770.
2) dTDP-glucose <=> dTDP-4-oxo-6-deoxy-D-glucose. dTDP-glucose <=> dTDP-4-oxo-6-deoxy-D-glucose + H2O (R06513, EC 4.2.1.46). Catalysed by dTDP-glucose 4,6-dehydratase: CSTAT_01780.
3) dTDP-4-oxo-6-deoxy-D-glucose <=> dTDP-4-dehydro-beta-L-rhamnose (R06514, EC 5.1.3.13). Catalysed by dTDP-4-dehydrorhamnose 3,5-epimerase/reductase: CSTAT_01775.
4) dTDP-4-dehydro-beta-L-rhamnose <=> dTDP-L-rhamnose. dTDP-L-rhamnose + NADP+ <=> dTDP-4-dehydro-beta-L-rhamnose + NADPH + H+ (R02777, EC 1.1.1.133). Catalysed by dTDP-4-dehydrorhamnose 3,5-epimerase/reductase: CSTAT_01775.

## Reaction sequence 8
1) Dimethylallyl diphosphate + Isopentenyl diphosphate <=> Geranyl diphosphate. Dimethylallyl diphosphate + Isopentenyl diphosphate <=> Diphosphate + Geranyl diphosphate (R01658, EC 2.5.1.1). Catalysed by geranylgeranyl diphosphate synthase, type I: CSTAT_04755, CSTAT_10560.
2) Geranyl diphosphate + Isopentenyl diphosphate <=> trans,trans-Farnesyl diphosphate. Geranyl diphosphate + Isopentenyl diphosphate <=> Diphosphate + trans,trans-Farnesyl diphosphate (R02003, EC 2.5.1.10). Catalysed by geranylgeranyl diphosphate synthase, type I: CSTAT_04755, CSTAT_10560.
3) trans,trans-Farnesyl diphosphate + Isopentenyl diphosphate <=> Geranylgeranyl diphosphate. trans,trans-Farnesyl diphosphate + Isopentenyl diphosphate <=> Diphosphate + Geranylgeranyl diphosphate (R02061, EC 2.5.1.29). Catalysed by geranylgeranyl diphosphate synthase, type I: CSTAT_04755, CSTAT_10560.

## Reaction sequence 9
1) L-Serine <=> O-Acetyl-L-serine. L-Serine + Acetyl-CoA <=> O-Acetyl-L-serine + CoA (R00586, EC 2.3.1.30). Catalysed by serine O-acetyltransferase: CSTAT_10950.
2) O-Acetyl-L-serine + Hydrogen sulfide <=> L-Cysteine. O-Acetyl-L-serine + Hydrogen sulfide <=> L-Cysteine + Acetate (R00897, EC 2.5.1.47). Catalysed by cysteine synthase: CSTAT_10945.

## Reaction sequence 10 (genes listed for only part of it)
1) L-Glutamate <=> L-Glutamyl-tRNA(Glu). tRNA(Glu) + L-Glutamate + ATP <=> L-Glutamyl-tRNA(Glu) + Diphosphate + AMP (R05578, EC 6.1.1.17). Catalysed by glutamyl-tRNA synthetase: CSTAT_01425, CSTAT_07595.
2) L-Glutamyl-tRNA(Glu) <=> (S)-4-Amino-5-oxopentanoate. L-Glutamyl-tRNA(Glu) + NADPH + H+ <=> (S)-4-Amino-5-oxopentanoate + tRNA(Glu) + NADP+ (R04109, EC 1.2.1.70). Catalysed by glutamyl-tRNA reductase: CSTAT_01975.
3) (S)-4-Amino-5-oxopentanoate <=> 5-Aminolevulinate. 5-Aminolevulinate <=> (S)-4-Amino-5-oxopentanoate (R02272, EC 5.4.3.8). Catalysed by glutamate-1-semialdehyde 2,1-aminomutase: CSTAT_02030.
4) 5-Aminolevulinate <=> Porphobilinogen. 2 5-Aminolevulinate <=> Porphobilinogen + 2 H2O (R00036, EC 4.2.1.24). Catalysed by porphobilinogen synthase: CSTAT_01990.
5) Porphobilinogen <=> Hydroxymethylbilane. 4 Porphobilinogen + H2O <=> Hydroxymethylbilane + 4 Ammonia (R00084, EC 2.5.1.61). Catalysed by hydroxymethylbilane synthase: CSTAT_01980.
6) Hydroxymethylbilane <=> Uroporphyrinogen III. Hydroxymethylbilane <=> Uroporphyrinogen III + H2O (R03165, EC 4.2.1.75). Catalysed by uroporphyrinogen III methyltransferase / synthase: CSTAT_01985.
7) Uroporphyrinogen III <=> Coproporphyrinogen III. Uroporphyrinogen III <=> Coproporphyrinogen III + 4 CO2 (R03197, EC 4.1.1.37). Catalysed by uroporphyrinogen decarboxylase: CSTAT_02005.
8) Coproporphyrinogen III <=> Protoporphyrinogen IX. Reaction R03220 or R06895. No gene is listed for this step.
9) Protoporphyrinogen IX <=> Protoporphyrin. Protoporphyrinogen IX + 3 Oxygen <=> Protoporphyrin + 3 Hydrogen peroxide (R03222, EC 1.3.3.4). Catalysed by protoporphyrinogen/coproporphyrinogen III oxidase: CSTAT_02010.
10) Protoporphyrin <=> Heme. Protoporphyrin + Fe2+ <=> Heme + 2 H+ (R00310, EC 4.98.1.1). Catalysed by protoporphyrin/coproporphyrin ferrochelatase: CSTAT_06645.

## Reaction sequence 11 (genes listed for only part of it)
1) GTP <=> 2,5-Diamino-6-(5-phospho-D-ribosylamino)pyrimidin-4(3H)-one. GTP + 4 H2O <=> Formate + 2,5-Diamino-6-(5-phospho-D-ribosylamino)pyrimidin-4(3H)-one + 2 Orthophosphate (R00425, EC 3.5.4.25). Catalysed by 3,4-dihydroxy 2-butanone 4-phosphate synthase / GTP cyclohydrolase II: CSTAT_06845.
2) 2,5-Diamino-6-(5-phospho-D-ribosylamino)pyrimidin-4(3H)-one <=> 5-Amino-6-(5'-phosphoribosylamino)uracil. 2,5-Diamino-6-(5-phospho-D-ribosylamino)pyrimidin-4(3H)-one + H2O <=> 5-Amino-6-(5'-phosphoribosylamino)uracil + Ammonia (R03459, EC 3.5.4.26). Catalysed by diaminohydroxyphosphoribosylaminopyrimidine deaminase / 5-amino-6-(5-phosphoribosylamino)uracil reductase: CSTAT_06855.
3) 5-Amino-6-(5'-phosphoribosylamino)uracil <=> 5-Amino-6-(5'-phospho-D-ribitylamino)uracil. 5-Amino-6-(5'-phospho-D-ribitylamino)uracil + NADP+ <=> 5-Amino-6-(5'-phosphoribosylamino)uracil + NADPH + H+ (R03458, EC 1.1.1.193). Catalysed by diaminohydroxyphosphoribosylaminopyrimidine deaminase / 5-amino-6-(5-phosphoribosylamino)uracil reductase: CSTAT_06855.
4) 5-Amino-6-(5'-phospho-D-ribitylamino)uracil <=> 5-Amino-6-(1-D-ribitylamino)uracil. Reaction R07280. No gene is listed for this step.
5) New starting compound: D-Ribulose 5-phosphate <=> L-3,4-Dihydroxybutan-2-one 4-phosphate. D-Ribulose 5-phosphate <=> L-3,4-Dihydroxybutan-2-one 4-phosphate + Formate (R07281, EC 4.1.99.12). Catalysed by 3,4-dihydroxy 2-butanone 4-phosphate synthase / GTP cyclohydrolase II: CSTAT_06845.
6) 5-Amino-6-(1-D-ribitylamino)uracil + L-3,4-Dihydroxybutan-2-one 4-phosphate <=> 6,7-Dimethyl-8-(D-ribityl)lumazine. 5-Amino-6-(1-D-ribitylamino)uracil + L-3,4-Dihydroxybutan-2-one 4-phosphate <=> 6,7-Dimethyl-8-(D-ribityl)lumazine + 2 H2O + Orthophosphate (R04457, EC 2.5.1.78). Catalysed by 6,7-dimethyl-8-ribityllumazine synthase: CSTAT_06840.
7) 6,7-Dimethyl-8-(D-ribityl)lumazine <=> Riboflavin. 2 6,7-Dimethyl-8-(D-ribityl)lumazine <=> Riboflavin + 5-Amino-6-(1-D-ribitylamino)uracil (R00066, EC 2.5.1.9). Catalysed by riboflavin synthase: CSTAT_06850.
8) Riboflavin <=> FMN. ATP + Riboflavin <=> ADP + FMN (R00549, EC 2.7.1.26). Catalysed by riboflavin kinase / FMN adenylyltransferase: CSTAT_05515.
9) FMN <=> FAD. ATP + FMN <=> Diphosphate + FAD (R00161, EC 2.7.7.2). Catalysed by riboflavin kinase / FMN adenylyltransferase: CSTAT_05515.

## Reaction sequence 12 (genes listed for only part of it)
1) Chorismate <=> Isochorismate (R01717, EC 5.4.4.2). Catalysed by isochorismate synthase: CSTAT_07600.
2) Isochorismate <=> 2-Succinyl-5-enolpyruvyl-6-hydroxy-3-cyclohexene-1-carboxylate. Isochorismate + 2-Oxoglutarate <=> 2-Succinyl-5-enolpyruvyl-6-hydroxy-3-cyclohexene-1-carboxylate + CO2 (R08165, EC 2.2.1.9). Catalysed by 2-succinyl-5-enolpyruvyl-6-hydroxy-3-cyclohexene-1-carboxylate synthase: CSTAT_02210.
3) 2-Succinyl-5-enolpyruvyl-6-hydroxy-3-cyclohexene-1-carboxylate <=> (1R,6R)-6-Hydroxy-2-succinylcyclohexa-2,4-diene-1-carboxylate. Reaction R08166. No gene is listed for this step.
4) (1R,6R)-6-Hydroxy-2-succinylcyclohexa-2,4-diene-1-carboxylate <=> 2-Succinylbenzoate. 2-Succinylbenzoate + H2O <=> (1R,6R)-6-Hydroxy-2-succinylcyclohexa-2,4-diene-1-carboxylate (R04031, EC 4.2.1.113). Catalysed by o-succinylbenzoate synthase: CSTAT_02170.
5) 2-Succinylbenzoate <=> 2-Succinylbenzoyl-CoA. ATP + 2-Succinylbenzoate + CoA <=> AMP + Diphosphate + 2-Succinylbenzoyl-CoA (R04030, EC 6.2.1.26). Catalysed by o-succinylbenzoate---CoA ligase: CSTAT_02125.
6) 2-Succinylbenzoyl-CoA <=> 1,4-Dihydroxy-2-naphthoyl-CoA. 2-Succinylbenzoyl-CoA <=> 1,4-Dihydroxy-2-naphthoyl-CoA + H2O (R07263, EC 4.1.3.36). Catalysed by naphthoate synthase: CSTAT_02165.
7) 1,4-Dihydroxy-2-naphthoyl-CoA <=> 1,4-Dihydroxy-2-naphthoate. 1,4-Dihydroxy-2-naphthoyl-CoA + H2O <=> 1,4-Dihydroxy-2-naphthoate + CoA (R07262, EC 3.1.2.28). Catalysed by 1,4-dihydroxy-2-naphthoyl-CoA hydrolase: CSTAT_06405.
8) 1,4-Dihydroxy-2-naphthoate + all-trans-Polyprenyl diphosphate <=> Demethylmenaquinol. all-trans-Polyprenyl diphosphate + 1,4-Dihydroxy-2-naphthoate <=> Demethylmenaquinol + Diphosphate + CO2 (R10757, EC 2.5.1.74). Catalysed by 1,4-dihydroxy-2-naphthoate polyprenyltransferase: CSTAT_02085.
9) Demethylmenaquinol <=> Menaquinol. Demethylmenaquinol + S-Adenosyl-L-methionine <=> Menaquinol + S-Adenosyl-L-homocysteine (R09736, EC 2.1.1.163). Catalysed by demethylmenaquinone methyltransferase / 2-methoxy-6-polyprenyl-1,4-benzoquinol methylase: CSTAT_02225.

## Reaction sequence 13 (genes listed for only part of it)
1) L-Aspartate <=> 4-Phospho-L-aspartate. Reaction R00480 (CSTAT_01505), as in step 1 of reaction sequence 5.
2) 4-Phospho-L-aspartate <=> L-Aspartate 4-semialdehyde. Reaction R02291 (CSTAT_01510), as in step 2 of reaction sequence 5.
3) L-Aspartate 4-semialdehyde <=> (2S,4S)-4-Hydroxy-2,3,4,5-tetrahydrodipicolinate. L-Aspartate 4-semialdehyde + Pyruvate <=> (2S,4S)-4-Hydroxy-2,3,4,5-tetrahydrodipicolinate + H2O (R10147, EC 4.3.3.7). Catalysed by 4-hydroxy-tetrahydrodipicolinate synthase: CSTAT_05555, CSTAT_10415.
4) (2S,4S)-4-Hydroxy-2,3,4,5-tetrahydrodipicolinate <=> 2,3,4,5-Tetrahydrodipicolinate. 2,3,4,5-Tetrahydrodipicolinate + NAD+ + H2O <=> (2S,4S)-4-Hydroxy-2,3,4,5-tetrahydrodipicolinate + NADH + H+ (R04198, EC 1.17.1.8). Catalysed by 4-hydroxy-tetrahydrodipicolinate reductase: CSTAT_05545. Alternatively: 2,3,4,5-Tetrahydrodipicolinate + NADP+ + H2O <=> (2S,4S)-4-Hydroxy-2,3,4,5-tetrahydrodipicolinate + NADPH + H+ (R04199, EC 1.17.1.8). Catalysed by 4-hydroxy-tetrahydrodipicolinate reductase: CSTAT_05545.
5) 2,3,4,5-Tetrahydrodipicolinate <=> LL-2,6-Diaminoheptanedioate. Reaction R07613. No gene is listed for this step.
6) LL-2,6-Diaminoheptanedioate <=> meso-2,6-Diaminoheptanedioate (R02735, EC 5.1.1.7). Catalysed by diaminopimelate epimerase: CSTAT_05725.
7) meso-2,6-Diaminoheptanedioate <=> L-Lysine. meso-2,6-Diaminoheptanedioate <=> L-Lysine + CO2 (R00451, EC 4.1.1.20). Catalysed by diaminopimelate decarboxylase: CSTAT_01335, CSTAT_08085.

## Reaction sequence 14 (genes listed for only part of it)
1) Phosphoenolpyruvate + D-Erythrose 4-phosphate <=> 2-Dehydro-3-deoxy-D-arabino-heptonate 7-phosphate. Phosphoenolpyruvate + D-Erythrose 4-phosphate + H2O <=> 2-Dehydro-3-deoxy-D-arabino-heptonate 7-phosphate + Orthophosphate (R01826, EC 2.5.1.54). Catalysed by 3-deoxy-7-phosphoheptulonate synthase: CSTAT_04735, CSTAT_08865.
2) 2-Dehydro-3-deoxy-D-arabino-heptonate 7-phosphate <=> 3-Dehydroquinate. 2-Dehydro-3-deoxy-D-arabino-heptonate 7-phosphate <=> 3-Dehydroquinate + Orthophosphate (R03083, EC 4.2.3.4). Catalysed by 3-dehydroquinate synthase: CSTAT_06230.
3) 3-Dehydroquinate <=> 3-Dehydroshikimate. 3-Dehydroquinate <=> 3-Dehydroshikimate + H2O (R03084, EC 4.2.1.10). Catalysed by 3-dehydroquinate dehydratase II: CSTAT_06235.
4) 3-Dehydroshikimate <=> Shikimate. Reaction R02413. No gene is listed for this step.
5) Shikimate <=> Shikimate 3-phosphate. ATP + Shikimate <=> ADP + Shikimate 3-phosphate (R02412, EC 2.7.1.71). Catalysed by shikimate kinase: CSTAT_06225.
6) Shikimate 3-phosphate <=> 5-O-(1-Carboxyvinyl)-3-phosphoshikimate. Phosphoenolpyruvate + Shikimate 3-phosphate <=> Orthophosphate + 5-O-(1-Carboxyvinyl)-3-phosphoshikimate (R03460, EC 2.5.1.19). Catalysed by 3-phosphoshikimate 1-carboxyvinyltransferase: CSTAT_09965.
7) 5-O-(1-Carboxyvinyl)-3-phosphoshikimate <=> Chorismate. 5-O-(1-Carboxyvinyl)-3-phosphoshikimate <=> Chorismate + Orthophosphate (R01714, EC 4.2.3.5). Catalysed by chorismate synthase: CSTAT_06220.

## Reaction sequence 15 (genes listed for only part of it)
1) Ammonia <=> L-Glutamine. ATP + L-Glutamate + Ammonia <=> ADP + Orthophosphate + L-Glutamine (R00253, EC 6.3.1.2). Catalysed by glutamine synthetase: CSTAT_04245, CSTAT_04280, CSTAT_04520, CSTAT_04580.
2) L-Glutamine <=> Carbamoyl phosphate. 2 ATP + L-Glutamine + HCO3- + H2O <=> 2 ADP + Orthophosphate + L-Glutamate + Carbamoyl phosphate (R00575, EC 6.3.5.5). Catalysed by carbamoyl-phosphate synthase large subunit: carB (CSTAT_06915); carbamoyl-phosphate synthase small subunit: CSTAT_06920.
3) Carbamoyl phosphate <=> L-Citrulline. Carbamoyl phosphate + L-Ornithine <=> Orthophosphate + L-Citrulline (R01398, EC 2.1.3.3). Catalysed by ornithine carbamoyltransferase: CSTAT_07150.
4) L-Citrulline <=> N-(L-Arginino)succinate. ATP + L-Citrulline + L-Aspartate <=> AMP + Diphosphate + N-(L-Arginino)succinate (R01954, EC 6.3.4.5). Catalysed by argininosuccinate synthase: CSTAT_07140.
5) N-(L-Arginino)succinate <=> L-Arginine. N-(L-Arginino)succinate <=> Fumarate + L-Arginine (R01086, EC 4.3.2.1). Catalysed by argininosuccinate lyase: CSTAT_07135.
6) L-Arginine <=> CO2 + Ammonia. Reaction R13308. No gene is listed for this step.

## Reaction sequence 16 (genes listed for only part of it)
1) Acetyl-CoA + Oxaloacetate <=> Citrate. Citrate + CoA <=> Acetyl-CoA + H2O + Oxaloacetate (R00351, EC 2.3.3.1, 2.3.3.5). Catalysed by citrate synthase: CSTAT_09470; 2-methylcitrate synthase: CSTAT_03065.
2) Citrate <=> cis-Aconitate. Citrate <=> cis-Aconitate + H2O (R01325, EC 4.2.1.3). Catalysed by aconitate hydratase: acnA (CSTAT_06660).
3) cis-Aconitate <=> Isocitrate. Isocitrate <=> cis-Aconitate + H2O (R01900, EC 4.2.1.3). Catalysed by aconitate hydratase: acnA.
4) Isocitrate <=> Glyoxylate. Reaction R00479. No gene is listed for this step.
5) Acetyl-CoA + Glyoxylate => (S)-Malate. Reaction R00472 or R00473 then R10612. No gene is listed for this step.
6) (S)-Malate <=> Oxaloacetate. (S)-Malate + NAD+ <=> Oxaloacetate + NADH + H+ (R00342, EC 1.1.1.37). Catalysed by malate dehydrogenase: CSTAT_10245.

## Reaction sequence 17
1) Chorismate <=> Prephenate (R01715, EC 5.4.99.5). Catalysed by chorismate mutase: CSTAT_09355.
2) Prephenate <=> Phenylpyruvate. Prephenate <=> Phenylpyruvate + H2O + CO2 (R01373, EC 4.2.1.51). Catalysed by prephenate dehydratase: CSTAT_12280.
3) Phenylpyruvate <=> L-Phenylalanine. L-Phenylalanine + 2-Oxoglutarate <=> Phenylpyruvate + L-Glutamate (R00694, EC 2.6.1.9). Catalysed by histidinol-phosphate aminotransferase: CSTAT_05035, CSTAT_12925.

## Reaction sequence 18 (genes listed for only part of it)
1) L-Valine <=> 3-Methyl-2-oxobutanoic acid. Reaction R01214 (CSTAT_04645), as in step 5 of reaction sequence 1.
2) 3-Methyl-2-oxobutanoic acid <=> 2-Dehydropantoate. Reaction R01226. No gene is listed for this step.
3) 2-Dehydropantoate <=> (R)-Pantoate. (R)-Pantoate + NADP+ <=> 2-Dehydropantoate + NADPH + H+ (R02472, EC 1.1.1.169). Catalysed by 2-dehydropantoate 2-reductase: CSTAT_10165.
4) New starting compound: L-Aspartate <=> beta-Alanine. Reaction R00489. No gene is listed for this step.
5) (R)-Pantoate + beta-Alanine <=> Pantothenate. ATP + (R)-Pantoate + beta-Alanine <=> AMP + Diphosphate + Pantothenate (R02473, EC 6.3.2.1). Catalysed by pantoate--beta-alanine ligase: CSTAT_00105, CSTAT_11445.

## Reaction sequence 19 (genes listed for only part of it)
1) D-Glucose 1-phosphate <=> ADP-glucose. ATP + D-Glucose 1-phosphate <=> Diphosphate + ADP-glucose (R00948, EC 2.7.7.27). Catalysed by glucose-1-phosphate adenylyltransferase: CSTAT_08320.
2) ADP-glucose <=> Amylose. Reaction R02421. No gene is listed for this step.
3) Amylose <=> Starch (R02110, EC 2.4.1.18). Catalysed by 1,4-alpha-glucan branching enzyme: CSTAT_07855.
4) Starch <=> Maltodextrin. Starch + n H2O <=> (n+1) Maltodextrin (R11261, EC 3.2.1.68). Catalysed by isoamylase: CSTAT_05010.
5) Maltodextrin <=> 1-alpha-D-[(1->4)-alpha-D-Glucosyl](n-1)-alpha-D-glucopyranoside. Reaction R01824. No gene is listed for this step.
6) 1-alpha-D-[(1->4)-alpha-D-Glucosyl](n-1)-alpha-D-glucopyranoside <=> alpha,alpha-Trehalose. Reaction R11256. No gene is listed for this step.

## Further reactions
- Geranylgeranyl diphosphate <=> Prephytoene diphosphate. 2 Geranylgeranyl diphosphate <=> Diphosphate + Prephytoene diphosphate (R02065, EC 2.5.1.32). Catalysed by 15-cis-phytoene synthase: CSTAT_10545.
- Prephytoene diphosphate <=> 15-cis-Phytoene. Prephytoene diphosphate <=> Diphosphate + 15-cis-Phytoene (R04218, EC 2.5.1.32). Catalysed by 15-cis-phytoene synthase: CSTAT_10545.
- Acetyl-CoA <=> Acetoacetyl-CoA. 2 Acetyl-CoA <=> CoA + Acetoacetyl-CoA (R00238, EC 2.3.1.9). Catalysed by acetyl-CoA C-acetyltransferase: CSTAT_12735.
- Hydrogen peroxide <=> Oxygen. 2 Hydrogen peroxide <=> Oxygen + 2 H2O (R00009, EC 1.11.1.6). Catalysed by catalase: CSTAT_01525, CSTAT_04440.
- Glyoxylate + L-Glutamate <=> 2-Oxoglutarate + Glycine. Glycine + 2-Oxoglutarate <=> Glyoxylate + L-Glutamate (R00372, EC 2.6.1.-). Catalysed by 2-aminoadipate transaminase: CSTAT_03320.
- Glycine <=> L-Serine. 5,10-Methylenetetrahydrofolate + Glycine + H2O <=> Tetrahydrofolate + L-Serine (R00945, EC 2.1.2.1). Catalysed by glycine hydroxymethyltransferase: CSTAT_08845.
- Glycine <=> Ammonia. Glycine + Tetrahydrofolate + NAD+ <=> 5,10-Methylenetetrahydrofolate + Ammonia + CO2 + NADH + H+ (R01221, EC 1.4.1.27). Catalysed by glycine cleavage system P protein (glycine dehydrogenase): CSTAT_04625; dihydrolipoyl dehydrogenase: CSTAT_01800; glycine cleavage system T protein (aminomethyltransferase): CSTAT_04620; glycine cleavage system H protein: CSTAT_04605.
- 2-Methoxy-6-all-trans-polyprenyl-1,4-benzoquinol <=> 5-Methoxy-2-methyl-3-(all-trans-polyprenyl)benzene-1,4-diol. S-Adenosyl-L-methionine + 2-Methoxy-6-all-trans-polyprenyl-1,4-benzoquinol <=> S-Adenosyl-L-homocysteine + 5-Methoxy-2-methyl-3-(all-trans-polyprenyl)benzene-1,4-diol (R09737, EC 2.1.1.201). Catalysed by demethylmenaquinone methyltransferase / 2-methoxy-6-polyprenyl-1,4-benzoquinol methylase: CSTAT_02225.
- D-Fructose 6-phosphate <=> D-Mannose 6-phosphate. D-Mannose 6-phosphate <=> D-Fructose 6-phosphate (R00772, EC 5.3.1.8). Catalysed by mannose-6-phosphate isomerase: CSTAT_10035.
- D-Mannose 6-phosphate <=> D-Mannose 1-phosphate (R01818, EC 5.4.2.8). Catalysed by phosphomannomutase: manB (CSTAT_10065).
- D-Mannose 1-phosphate <=> GDP-mannose. GTP + D-Mannose 1-phosphate <=> Diphosphate + GDP-mannose (R00885, EC 2.7.7.13). Catalysed by mannose-1-phosphate guanylyltransferase: CSTAT_10090.
- Uroporphyrinogen III <=> Precorrin 2. 2 S-Adenosyl-L-methionine + Uroporphyrinogen III <=> 2 S-Adenosyl-L-homocysteine + Precorrin 2 (R03194, EC 2.1.1.107). Catalysed by uroporphyrinogen III methyltransferase / synthase: CSTAT_01985.
- Anthraniloyl-CoA <=> 2-Methylquinolin-4-ol. Anthraniloyl-CoA + 2 Malonyl-CoA <=> 2-Methylquinolin-4-ol + 3 CO2 + 3 CoA (R12049, EC 2.3.1.-). Catalysed by acyl carrier protein: CSTAT_04385.
- Indoleglycerol phosphate <=> Indole. Indoleglycerol phosphate <=> Indole + D-Glyceraldehyde 3-phosphate (R02340, EC 4.2.1.20). Catalysed by tryptophan synthase alpha chain: CSTAT_12980; tryptophan synthase beta chain: CSTAT_12975.
- L-Methionine <=> S-Adenosyl-L-methionine. Orthophosphate + Diphosphate + S-Adenosyl-L-methionine <=> ATP + L-Methionine + H2O (R00177, EC 2.5.1.6). Catalysed by S-adenosylmethionine synthetase: CSTAT_06885.
- O-Phospho-L-serine <=> N-[(2S)-2-Amino-2-carboxyethyl]-L-glutamate. O-Phospho-L-serine + L-Glutamate <=> N-[(2S)-2-Amino-2-carboxyethyl]-L-glutamate + Orthophosphate (R11705, EC 2.5.1.140). Catalysed by N-(2-amino-2-carboxyethyl)-L-glutamate synthase: CSTAT_01340.
- Fe-coproporphyrin III <=> Heme. Fe-coproporphyrin III + 2 Hydrogen peroxide <=> Heme + 2 CO2 + 4 H2O (R11522, EC 1.3.98.5). Catalysed by hydrogen peroxide-dependent heme synthase: CSTAT_05955.
- L-Arogenate <=> L-Phenylalanine. L-Arogenate <=> L-Phenylalanine + H2O + CO2 (R00691, EC 4.2.1.51). Catalysed by prephenate dehydratase: CSTAT_12280.
- 3-Dehydroshikimate <=> 3,4-Dihydroxybenzoate. 3-Dehydroshikimate <=> 3,4-Dihydroxybenzoate + H2O (R01627, EC 4.2.1.118). Catalysed by 3-dehydroshikimate dehydratase: CSTAT_03270.
- trans,trans-Farnesyl diphosphate <=> di-trans,poly-cis-Undecaprenyl diphosphate. trans,trans-Farnesyl diphosphate + 8 Isopentenyl diphosphate <=> di-trans,poly-cis-Undecaprenyl diphosphate + 8 Diphosphate (R06447, EC 2.5.1.31). Catalysed by undecaprenyl diphosphate synthase: CSTAT_04060.
- Acetyl-CoA <=> Malonyl-CoA. ATP + Acetyl-CoA + HCO3- <=> ADP + Orthophosphate + Malonyl-CoA (R00742, EC 6.4.1.2). Catalysed by acetyl-CoA/propionyl-CoA/long-chain acyl-CoA carboxylase, biotin carboxylase, biotin carboxyl carrier protein: CSTAT_03080, CSTAT_12255.
- Acetaldehyde <=> Acetate. Acetaldehyde + NAD+ + H2O <=> Acetate + NADH + H+ (R00710, EC 1.2.1.3). Catalysed by aldehyde dehydrogenase (NAD+): CSTAT_02745.
- Acetaldehyde <=> Acetate. Acetaldehyde + NADP+ + H2O <=> Acetate + NADPH + H+ (R00711, EC 1.2.1.-). Catalysed by aldehyde dehydrogenase: CSTAT_11815.
- Malonyl-CoA <=> Dodecanoyl-[acyl-carrier protein]. Malonyl-CoA + Acetyl-CoA <=> Dodecanoyl-[acyl-carrier protein] (R11671). Catalysed by 3-oxoacyl-[acyl-carrier protein] reductase: CSTAT_09200, CSTAT_09205.

This pathway is Biosynthesis of secondary metabolites - Corynebacterium stationis.
KEGG pathway csta01110
Class: Pathway map
